Thiamine metabolism in Escherichia coli 900105 10e
Subsystem of AGORA2 Escherichia coli 900105 10e, a genome-scale metabolic model of Escherichia coli 900105 10e, version 2.01. It holds 15 reactions and 22 genes.

1. 4-amino-5-hydroxymethyl-2-methylpyrimidine synthetase
   5-amino-1-(5-phospho-D-ribosyl)imidazole + Water -> 4-Amino-5-hydroxymethyl-2-methylpyrimidine + glycolaldehyde + 0.5 O2 + hydrogenphosphate  (cytosol)
   Genes: EC900105_RS18940

2. hydroxymethylpyrimidine kinase (ATP), EC 2.7.1.49
   4-Amino-5-hydroxymethyl-2-methylpyrimidine + ATP -> 4-Amino-2-methyl-5-phosphomethylpyrimidine + ADP + proton  (cytosol)
   Genes: EC900105_RS07370

3. phosphomethylpyrimidine kinase, EC 2.7.4.7
   4-Amino-2-methyl-5-phosphomethylpyrimidine + ATP -> 2-Methyl-4-amino-5-hydroxymethylpyrimidine diphosphate + ADP  (cytosol)
   Genes: 869695.4.4143_18.peg

4. thiamine-phosphate diphosphorylase, EC 2.5.1.3
   2-Methyl-4-amino-5-hydroxymethylpyrimidine diphosphate + 4-Methyl-5-(2-phosphoethyl)-thiazole + proton -> Diphosphate + Thiamin monophosphate  (cytosol)
   Genes: EC900105_RS18935

5. Thiamin Phosphatase, EC 3.1.3.1, 3.1.3.100, 3.1.3.2
   Water + Thiamin monophosphate -> hydrogenphosphate + Thiamin  (cytosol)

6. thiamine kinase, EC 2.7.1.89
   ATP + Thiamin -> ADP + proton + Thiamin monophosphate  (cytosol)
   Genes: EC900105_RS04495 or WP_001116556.1

7. thiamine-phosphate kinase, EC 2.7.4.16
   ATP + Thiamin monophosphate -> ADP + Thiamine diphosphate  (cytosol)
   Genes: WP_000742089.1 or EC900105_RS03315

8. Thiamine-phosphate diphosphorylase
   2-Methyl-4-amino-5-hydroxymethylpyrimidine diphosphate + 4-Methyl-5-[2-(phosphonooxy)ethyl]-1,3-thiazole-2-carboxylate + 2 proton <-> Carbon dioxide + Diphosphate + Thiamin monophosphate  (cytosol)
   Genes: 869695.4.1575_5.peg

9. thiaminase, EC 3.5.99.2
   Water + Thiamin -> 4-Amino-5-hydroxymethyl-2-methylpyrimidine + 4-Methyl-5-(2-hydroxyethyl)-thiazole + proton  (cytosol)
   Genes: EC900105_RS25295 or WP_000766899.1 or WP_001237072.1

10. hydroxyethylthiazole kinase, EC 2.7.1.50
   4-Methyl-5-(2-hydroxyethyl)-thiazole + ATP -> 4-Methyl-5-(2-phosphoethyl)-thiazole + ADP + proton  (cytosol)
   Genes: WP_001195587.1 or EC900105_RS07375

11. 4-amino-2-methyl-5-phosphomethylpyrimidine synthetase
   5-amino-1-(5-phospho-D-ribosyl)imidazole + Water + Nicotinamide adenine dinucleotide -> 4-Amino-2-methyl-5-phosphomethylpyrimidine + 2 Formate + 3 proton + Nicotinamide adenine dinucleotide - reduced  (cytosol)

12. 4-amino-2-methyl-5-phosphomethylpyrimidine synthetase
   5-amino-1-(5-phospho-D-ribosyl)imidazole + S-Adenosyl-L-methionine -> 4-Amino-2-methyl-5-phosphomethylpyrimidine + carbon monoxide + 5-Deoxyadenosine + Formate + 2 proton + L-methionine  (cytosol)
   Genes: 869695.4.1574_16.peg

13. tRNA uracil 4-sulfurtransferase
   Adenylyl-[ThiS protein] + S-sulfanylcysteine-[IscS protein] + Nicotinamide adenine dinucleotide phosphate - reduced <-> AMP + HS-[IscS protein] + Nicotinamide adenine dinucleotide phosphate + Thiocarboxy-[ThiS protein]  (cytosol)
   Genes: 869695.4.5072_21.peg

14. Thiazole synthase
   1-deoxy-D-xylulose 5-phosphate + Iminoglycine + Thiocarboxy-[ThiS protein] <-> 2-[(2R,5Z)-2-Carboxy-4-methylthiazol-5(2H)-ylidene]ethyl phosphate + 2 Water + proton + [ThiS protein]  (cytosol)
   Genes: 869695.4.1578.peg

15. thiazole phosphate synthesis
   ATP + L-cysteine + 1-deoxy-D-xylulose 5-phosphate + L-tyrosine -> 4-Hydroxy-benzyl alcohol + 4-Methyl-5-(2-phosphoethyl)-thiazole + L-alanine + AMP + Carbon dioxide + Water + proton + Diphosphate  (cytosol)
   Genes: unknown gene and WP_000144575.1 and EC900105_RS18930 and unknown gene and (EC900105_RS18925 or WP_001166230.1) and EC900105_RS18920

Genes: EC900105_RS18940, 869695.4.1574_16.peg, 869695.4.1578.peg, WP_001195587.1, EC900105_RS07375, EC900105_RS07370, 869695.4.4143_18.peg, 869695.4.5072_21.peg, WP_000144575.1, EC900105_RS18930, EC900105_RS18925, WP_001166230.1, EC900105_RS18920, EC900105_RS04495, WP_001116556.1, EC900105_RS25295, WP_000766899.1, WP_001237072.1, WP_000742089.1, EC900105_RS03315, EC900105_RS18935, 869695.4.1575_5.peg